One subsystem of Path2Models BMID000000142378, a genome-scale metabolic model of Sulfurospirillum barnesii (strain ATCC 700032 / DSM 10660 / SES-3): 1 reaction and 1 gene.
The model assigns no subsystems; reactions are grouped by the KEGG pathway of their KEGG reaction, so a group may be only a fragment of its pathway. Arrows are two-way because the pipeline did not curate directions.

reaction | equation | compartment | EC | gene rule | PMID
(1S,2R)-1-C-(indol-3-yl)glycerol 3-phosphate D-glyceraldehyde-3-phosphate-lyase | indole + D-glyceraldehyde 3-phosphate ⇌ (1S,2R)-1-C-(indol-3-yl)glycerol 3-phosphate(2-) | intracellular | 4.1.2.8, 4.2.1.20 | Sulba_0448 | -

Subsystem: Benzoxazinoid biosynthesis